One subsystem of Path2Models BMID000000142519, a genome-scale metabolic model of Prevotella intermedia (strain 17): 11 reactions and 9 genes.
The model assigns no subsystems; reactions are grouped by the KEGG pathway of their KEGG reaction, so a group may be only a fragment of its pathway. Arrows are two-way because the pipeline did not curate directions.

1. alpha-D-Glucose 6-phosphate ketol-isomerase, EC 5.3.1.9
   beta-D-fructofuranose 6-phosphate(2-) ⇌ alpha-D-glucose 6-phosphate(2-)  (intracellular)
   Genes: PIN17_A1112
   KEGG R02740

2. ATP:alpha-D-glucose 6-phosphotransferase, EC 2.7.1.1, 2.7.1.2
   H(+) + alpha-D-glucose 6-phosphate(2-) + ADP ⇌ ATP + alpha-D-glucose  (intracellular)
   Genes: PIN17_A1688
   KEGG R01786

3. maltose glucohydrolase, EC 3.2.1.20
   maltose + H2O ⇌ 2 alpha-D-glucose  (intracellular)
   Genes: PIN17_A0138
   KEGG R00028, R06084

4. alpha-D-Glucose 6-phosphate phosphohydrolase, EC 3.1.3.9
   H2O + alpha-D-glucose 6-phosphate(2-) ⇌ phosphate + alpha-D-glucose  (intracellular)
   Genes: PIN17_A1688
   KEGG R01788

5. UDP-glucose:NAD+ 6-oxidoreductase, EC 1.1.1.22
   H2O + UDP-D-glucose(2-) + 2 NAD(+) ⇌ 3 H(+) + 2 NADH(2-) + UDP-alpha-D-glucuronate(3-)  (intracellular)
   Genes: PIN17_A1258
   KEGG R00286

6. ATP:D-fructose 6-phosphotransferase, EC 2.7.1.1, 2.7.1.4
   H(+) + ADP + beta-D-fructofuranose 6-phosphate(2-) ⇌ beta-D-fructofuranose + ATP  (intracellular)
   Genes: PIN17_A0136
   KEGG R00760, R00867

7. 1,4-alpha-D-Glucan:1,4-alpha-D-glucan 4-alpha-D-glycosyltransferase, EC 2.4.1.25
   maltose ⇌ D-glucopyranose + linear maltodextrin  (intracellular)
   Genes: PIN17_A0138
   KEGG R05196, R06069

8. 1,4-alpha-D-Glucan:orthophosphate alpha-D-glucosyltransferase, EC 2.4.1.1
   linear maltodextrin + alpha-D-glucose 1-phosphate(2-) ⇌ starch + phosphate  (intracellular)
   Genes: PIN17_A0355
   KEGG R02111, R06185

9. 1,4-alpha-D-Glucan glucanohydrolase, EC 3.2.1.1
   starch ⇌ starch + H2O  (intracellular)
   Genes: PIN17_A0177
   KEGG R02108, R06209

10. ADP-glucose:1,4-alpha-D-glucan 4-alpha-D-glucosyltransferase, EC 2.4.1.21
   linear maltodextrin + ADP ⇌ ADP-D-glucose + linear maltodextrin  (intracellular)
   Genes: PIN17_0092
   KEGG R02421, R06049

11. 2,6-beta-D-Fructan fructanohydrolase, EC 3.2.1.65
   H2O + Levan ⇌ Levan  (intracellular)
   Genes: PIN17_A0134
   KEGG R05624, R06206

Subsystem: Starch and sucrose metabolism